2-acylglycerol O-acyltransferase 3 (gene MOGAT3, UniProt Q86VF5, HMDBP07284, locus 7q22.1); also called Acyl-CoA:monoacylglycerol acyltransferase 3, Diacylglycerol O-acyltransferase candidate 7, Diacylglycerol acyltransferase 2-like protein 7, MGAT3, Monoacylglycerol O-acyltransferase 3, hDC7 (part 17 of 29)

Organism: Homo sapiens

Associated metabolites:
TG(20:1(11Z)/22:1(13Z)/22:6(4Z,7Z,10Z,13Z,16Z,19Z)); TG(20:1(11Z)/22:1(13Z)/O-18:0); TG(20:1(11Z)/24:1(15Z)/20:1(11Z)); TG(20:1(11Z)/24:1(15Z)/20:3(5Z,8Z,11Z)); TG(20:1(11Z)/24:1(15Z)/22:1(13Z)); TG(20:1(11Z)/24:1(15Z)/24:1(15Z)); TG(20:1(11Z)/24:1(15Z)/18:2(9Z,12Z)); TG(20:1(11Z)/24:1(15Z)/18:3(6Z,9Z,12Z)); TG(20:1(11Z)/24:1(15Z)/20:2n6); TG(20:1(11Z)/24:1(15Z)/20:3n6); TG(20:1(11Z)/24:1(15Z)/20:4(5Z,8Z,11Z,14Z)); TG(20:1(11Z)/24:1(15Z)/22:2(13Z,16Z)); TG(20:1(11Z)/24:1(15Z)/22:4(7Z,10Z,13Z,16Z)); TG(20:1(11Z)/24:1(15Z)/22:5(4Z,7Z,10Z,13Z,16Z)); TG(20:1(11Z)/24:1(15Z)/18:3(9Z,12Z,15Z)); TG(20:1(11Z)/24:1(15Z)/18:4(6Z,9Z,12Z,15Z)); TG(20:1(11Z)/24:1(15Z)/20:4(8Z,11Z,14Z,17Z)); TG(20:1(11Z)/24:1(15Z)/20:5(5Z,8Z,11Z,14Z,17Z)); TG(20:1(11Z)/24:1(15Z)/22:5(7Z,10Z,13Z,16Z,19Z)); TG(20:1(11Z)/24:1(15Z)/22:6(4Z,7Z,10Z,13Z,16Z,19Z)); TG(20:1(11Z)/24:1(15Z)/O-18:0); TG(20:1(11Z)/18:2(9Z,12Z)/20:1(11Z)); TG(20:1(11Z)/18:2(9Z,12Z)/20:3(5Z,8Z,11Z)); TG(20:1(11Z)/18:2(9Z,12Z)/22:1(13Z)); TG(20:1(11Z)/18:2(9Z,12Z)/24:1(15Z)); TG(20:1(11Z)/18:2(9Z,12Z)/18:2(9Z,12Z)); TG(20:1(11Z)/18:2(9Z,12Z)/18:3(6Z,9Z,12Z)); TG(20:1(11Z)/18:2(9Z,12Z)/20:2n6); TG(20:1(11Z)/18:2(9Z,12Z)/20:3n6); TG(20:1(11Z)/18:2(9Z,12Z)/20:4(5Z,8Z,11Z,14Z)); TG(20:1(11Z)/18:2(9Z,12Z)/22:2(13Z,16Z)); TG(20:1(11Z)/18:2(9Z,12Z)/22:4(7Z,10Z,13Z,16Z)); TG(20:1(11Z)/18:2(9Z,12Z)/22:5(4Z,7Z,10Z,13Z,16Z)); TG(20:1(11Z)/18:2(9Z,12Z)/18:3(9Z,12Z,15Z)); TG(20:1(11Z)/18:2(9Z,12Z)/18:4(6Z,9Z,12Z,15Z)); TG(20:1(11Z)/18:2(9Z,12Z)/20:4(8Z,11Z,14Z,17Z)); TG(20:1(11Z)/18:2(9Z,12Z)/20:5(5Z,8Z,11Z,14Z,17Z)); TG(20:1(11Z)/18:2(9Z,12Z)/22:5(7Z,10Z,13Z,16Z,19Z)); TG(20:1(11Z)/18:2(9Z,12Z)/22:6(4Z,7Z,10Z,13Z,16Z,19Z)); TG(20:1(11Z)/18:2(9Z,12Z)/O-18:0); TG(20:1(11Z)/18:3(6Z,9Z,12Z)/20:1(11Z)); TG(20:1(11Z)/18:3(6Z,9Z,12Z)/20:3(5Z,8Z,11Z)); TG(20:1(11Z)/18:3(6Z,9Z,12Z)/22:1(13Z)); TG(20:1(11Z)/18:3(6Z,9Z,12Z)/24:1(15Z)); TG(20:1(11Z)/18:3(6Z,9Z,12Z)/18:2(9Z,12Z)); TG(20:1(11Z)/18:3(6Z,9Z,12Z)/18:3(6Z,9Z,12Z)); TG(20:1(11Z)/18:3(6Z,9Z,12Z)/20:2n6); TG(20:1(11Z)/18:3(6Z,9Z,12Z)/20:3n6); TG(20:1(11Z)/18:3(6Z,9Z,12Z)/20:4(5Z,8Z,11Z,14Z)); TG(20:1(11Z)/18:3(6Z,9Z,12Z)/22:2(13Z,16Z)); TG(20:1(11Z)/18:3(6Z,9Z,12Z)/22:4(7Z,10Z,13Z,16Z)); TG(20:1(11Z)/18:3(6Z,9Z,12Z)/22:5(4Z,7Z,10Z,13Z,16Z)); TG(20:1(11Z)/18:3(6Z,9Z,12Z)/18:3(9Z,12Z,15Z)); TG(20:1(11Z)/18:3(6Z,9Z,12Z)/18:4(6Z,9Z,12Z,15Z)); TG(20:1(11Z)/18:3(6Z,9Z,12Z)/20:4(8Z,11Z,14Z,17Z)); TG(20:1(11Z)/18:3(6Z,9Z,12Z)/20:5(5Z,8Z,11Z,14Z,17Z)); TG(20:1(11Z)/18:3(6Z,9Z,12Z)/22:5(7Z,10Z,13Z,16Z,19Z)); TG(20:1(11Z)/18:3(6Z,9Z,12Z)/22:6(4Z,7Z,10Z,13Z,16Z,19Z)); TG(20:1(11Z)/18:3(6Z,9Z,12Z)/O-18:0); TG(20:1(11Z)/20:2n6/20:1(11Z)); TG(20:1(11Z)/20:2n6/20:3(5Z,8Z,11Z)); TG(20:1(11Z)/20:2n6/22:1(13Z)); TG(20:1(11Z)/20:2n6/24:1(15Z)); TG(20:1(11Z)/20:2n6/18:2(9Z,12Z)); TG(20:1(11Z)/20:2n6/18:3(6Z,9Z,12Z)); TG(20:1(11Z)/20:2n6/20:2n6); TG(20:1(11Z)/20:2n6/20:3n6); TG(20:1(11Z)/20:2n6/20:4(5Z,8Z,11Z,14Z)); TG(20:1(11Z)/20:2n6/22:2(13Z,16Z)); TG(20:1(11Z)/20:2n6/22:4(7Z,10Z,13Z,16Z)); TG(20:1(11Z)/20:2n6/22:5(4Z,7Z,10Z,13Z,16Z)); TG(20:1(11Z)/20:2n6/18:3(9Z,12Z,15Z)); TG(20:1(11Z)/20:2n6/18:4(6Z,9Z,12Z,15Z)); TG(20:1(11Z)/20:2n6/20:4(8Z,11Z,14Z,17Z)); TG(20:1(11Z)/20:2n6/20:5(5Z,8Z,11Z,14Z,17Z)); TG(20:1(11Z)/20:2n6/22:5(7Z,10Z,13Z,16Z,19Z)); TG(20:1(11Z)/20:2n6/22:6(4Z,7Z,10Z,13Z,16Z,19Z)); TG(20:1(11Z)/20:2n6/O-18:0); TG(20:1(11Z)/20:3n6/20:1(11Z)); TG(20:1(11Z)/20:3n6/20:3(5Z,8Z,11Z)); TG(20:1(11Z)/20:3n6/22:1(13Z)); TG(20:1(11Z)/20:3n6/24:1(15Z)); TG(20:1(11Z)/20:3n6/18:2(9Z,12Z)); TG(20:1(11Z)/20:3n6/18:3(6Z,9Z,12Z)); TG(20:1(11Z)/20:3n6/20:2n6); TG(20:1(11Z)/20:3n6/20:3n6); TG(20:1(11Z)/20:3n6/20:4(5Z,8Z,11Z,14Z)); TG(20:1(11Z)/20:3n6/22:2(13Z,16Z)); TG(20:1(11Z)/20:3n6/22:4(7Z,10Z,13Z,16Z)); TG(20:1(11Z)/20:3n6/22:5(4Z,7Z,10Z,13Z,16Z)); TG(20:1(11Z)/20:3n6/18:3(9Z,12Z,15Z)); TG(20:1(11Z)/20:3n6/18:4(6Z,9Z,12Z,15Z)); TG(20:1(11Z)/20:3n6/20:4(8Z,11Z,14Z,17Z)); TG(20:1(11Z)/20:3n6/20:5(5Z,8Z,11Z,14Z,17Z)); TG(20:1(11Z)/20:3n6/22:5(7Z,10Z,13Z,16Z,19Z)); TG(20:1(11Z)/20:3n6/22:6(4Z,7Z,10Z,13Z,16Z,19Z)); TG(20:1(11Z)/20:3n6/O-18:0); TG(20:1(11Z)/20:4(5Z,8Z,11Z,14Z)/20:1(11Z)); TG(20:1(11Z)/20:4(5Z,8Z,11Z,14Z)/20:3(5Z,8Z,11Z)); TG(20:1(11Z)/20:4(5Z,8Z,11Z,14Z)/22:1(13Z)); TG(20:1(11Z)/20:4(5Z,8Z,11Z,14Z)/24:1(15Z)); TG(20:1(11Z)/20:4(5Z,8Z,11Z,14Z)/18:2(9Z,12Z)); TG(20:1(11Z)/20:4(5Z,8Z,11Z,14Z)/18:3(6Z,9Z,12Z)); TG(20:1(11Z)/20:4(5Z,8Z,11Z,14Z)/20:2n6); TG(20:1(11Z)/20:4(5Z,8Z,11Z,14Z)/20:3n6); TG(20:1(11Z)/20:4(5Z,8Z,11Z,14Z)/22:2(13Z,16Z)); TG(20:1(11Z)/20:4(5Z,8Z,11Z,14Z)/22:4(7Z,10Z,13Z,16Z)); TG(20:1(11Z)/20:4(5Z,8Z,11Z,14Z)/22:5(4Z,7Z,10Z,13Z,16Z)); TG(20:1(11Z)/20:4(5Z,8Z,11Z,14Z)/18:3(9Z,12Z,15Z)); TG(20:1(11Z)/20:4(5Z,8Z,11Z,14Z)/18:4(6Z,9Z,12Z,15Z)); TG(20:1(11Z)/20:4(5Z,8Z,11Z,14Z)/20:4(8Z,11Z,14Z,17Z)); TG(20:1(11Z)/20:4(5Z,8Z,11Z,14Z)/20:5(5Z,8Z,11Z,14Z,17Z)); TG(20:1(11Z)/20:4(5Z,8Z,11Z,14Z)/22:5(7Z,10Z,13Z,16Z,19Z)); TG(20:1(11Z)/20:4(5Z,8Z,11Z,14Z)/22:6(4Z,7Z,10Z,13Z,16Z,19Z)); TG(20:1(11Z)/20:4(5Z,8Z,11Z,14Z)/O-18:0); TG(20:1(11Z)/22:2(13Z,16Z)/20:1(11Z)); TG(20:1(11Z)/22:2(13Z,16Z)/20:3(5Z,8Z,11Z)); TG(20:1(11Z)/22:2(13Z,16Z)/22:1(13Z)); TG(20:1(11Z)/22:2(13Z,16Z)/24:1(15Z)); TG(20:1(11Z)/22:2(13Z,16Z)/18:2(9Z,12Z)); TG(20:1(11Z)/22:2(13Z,16Z)/18:3(6Z,9Z,12Z)); TG(20:1(11Z)/22:2(13Z,16Z)/20:2n6); TG(20:1(11Z)/22:2(13Z,16Z)/20:3n6); TG(20:1(11Z)/22:2(13Z,16Z)/20:4(5Z,8Z,11Z,14Z)); TG(20:1(11Z)/22:2(13Z,16Z)/22:2(13Z,16Z)); TG(20:1(11Z)/22:2(13Z,16Z)/22:4(7Z,10Z,13Z,16Z)); TG(20:1(11Z)/22:2(13Z,16Z)/22:5(4Z,7Z,10Z,13Z,16Z)); TG(20:1(11Z)/22:2(13Z,16Z)/18:3(9Z,12Z,15Z)); TG(20:1(11Z)/22:2(13Z,16Z)/18:4(6Z,9Z,12Z,15Z)); TG(20:1(11Z)/22:2(13Z,16Z)/20:4(8Z,11Z,14Z,17Z)); TG(20:1(11Z)/22:2(13Z,16Z)/20:5(5Z,8Z,11Z,14Z,17Z)); TG(20:1(11Z)/22:2(13Z,16Z)/22:5(7Z,10Z,13Z,16Z,19Z)); TG(20:1(11Z)/22:2(13Z,16Z)/22:6(4Z,7Z,10Z,13Z,16Z,19Z)); TG(20:1(11Z)/22:2(13Z,16Z)/O-18:0); TG(20:1(11Z)/22:4(7Z,10Z,13Z,16Z)/20:1(11Z)); TG(20:1(11Z)/22:4(7Z,10Z,13Z,16Z)/20:3(5Z,8Z,11Z)); TG(20:1(11Z)/22:4(7Z,10Z,13Z,16Z)/22:1(13Z)); TG(20:1(11Z)/22:4(7Z,10Z,13Z,16Z)/24:1(15Z)); TG(20:1(11Z)/22:4(7Z,10Z,13Z,16Z)/18:2(9Z,12Z)); TG(20:1(11Z)/22:4(7Z,10Z,13Z,16Z)/18:3(6Z,9Z,12Z)); TG(20:1(11Z)/22:4(7Z,10Z,13Z,16Z)/20:2n6); TG(20:1(11Z)/22:4(7Z,10Z,13Z,16Z)/20:3n6); TG(20:1(11Z)/22:4(7Z,10Z,13Z,16Z)/20:4(5Z,8Z,11Z,14Z)); TG(20:1(11Z)/22:4(7Z,10Z,13Z,16Z)/22:2(13Z,16Z)); TG(20:1(11Z)/22:4(7Z,10Z,13Z,16Z)/22:4(7Z,10Z,13Z,16Z)); TG(20:1(11Z)/22:4(7Z,10Z,13Z,16Z)/22:5(4Z,7Z,10Z,13Z,16Z)); TG(20:1(11Z)/22:4(7Z,10Z,13Z,16Z)/18:3(9Z,12Z,15Z)); TG(20:1(11Z)/22:4(7Z,10Z,13Z,16Z)/18:4(6Z,9Z,12Z,15Z)); TG(20:1(11Z)/22:4(7Z,10Z,13Z,16Z)/20:4(8Z,11Z,14Z,17Z)); TG(20:1(11Z)/22:4(7Z,10Z,13Z,16Z)/20:5(5Z,8Z,11Z,14Z,17Z)); TG(20:1(11Z)/22:4(7Z,10Z,13Z,16Z)/22:5(7Z,10Z,13Z,16Z,19Z)); TG(20:1(11Z)/22:4(7Z,10Z,13Z,16Z)/22:6(4Z,7Z,10Z,13Z,16Z,19Z)); TG(20:1(11Z)/22:4(7Z,10Z,13Z,16Z)/O-18:0); TG(20:1(11Z)/22:5(4Z,7Z,10Z,13Z,16Z)/20:1(11Z)); TG(20:1(11Z)/22:5(4Z,7Z,10Z,13Z,16Z)/20:3(5Z,8Z,11Z)); TG(20:1(11Z)/22:5(4Z,7Z,10Z,13Z,16Z)/22:1(13Z)); TG(20:1(11Z)/22:5(4Z,7Z,10Z,13Z,16Z)/24:1(15Z)); TG(20:1(11Z)/22:5(4Z,7Z,10Z,13Z,16Z)/18:2(9Z,12Z)); TG(20:1(11Z)/22:5(4Z,7Z,10Z,13Z,16Z)/18:3(6Z,9Z,12Z)); TG(20:1(11Z)/22:5(4Z,7Z,10Z,13Z,16Z)/20:2n6); TG(20:1(11Z)/22:5(4Z,7Z,10Z,13Z,16Z)/20:3n6); TG(20:1(11Z)/22:5(4Z,7Z,10Z,13Z,16Z)/20:4(5Z,8Z,11Z,14Z)); TG(20:1(11Z)/22:5(4Z,7Z,10Z,13Z,16Z)/22:2(13Z,16Z)); TG(20:1(11Z)/22:5(4Z,7Z,10Z,13Z,16Z)/22:4(7Z,10Z,13Z,16Z)); TG(20:1(11Z)/22:5(4Z,7Z,10Z,13Z,16Z)/22:5(4Z,7Z,10Z,13Z,16Z)); TG(20:1(11Z)/22:5(4Z,7Z,10Z,13Z,16Z)/18:3(9Z,12Z,15Z)); TG(20:1(11Z)/22:5(4Z,7Z,10Z,13Z,16Z)/18:4(6Z,9Z,12Z,15Z)); TG(20:1(11Z)/22:5(4Z,7Z,10Z,13Z,16Z)/20:4(8Z,11Z,14Z,17Z)); TG(20:1(11Z)/22:5(4Z,7Z,10Z,13Z,16Z)/20:5(5Z,8Z,11Z,14Z,17Z)); TG(20:1(11Z)/22:5(4Z,7Z,10Z,13Z,16Z)/22:5(7Z,10Z,13Z,16Z,19Z)); TG(20:1(11Z)/22:5(4Z,7Z,10Z,13Z,16Z)/22:6(4Z,7Z,10Z,13Z,16Z,19Z)); TG(20:1(11Z)/22:5(4Z,7Z,10Z,13Z,16Z)/O-18:0); TG(20:1(11Z)/18:3(9Z,12Z,15Z)/20:1(11Z)); TG(20:1(11Z)/18:3(9Z,12Z,15Z)/20:3(5Z,8Z,11Z)); TG(20:1(11Z)/18:3(9Z,12Z,15Z)/22:1(13Z)); TG(20:1(11Z)/18:3(9Z,12Z,15Z)/24:1(15Z)); TG(20:1(11Z)/18:3(9Z,12Z,15Z)/18:2(9Z,12Z)); TG(20:1(11Z)/18:3(9Z,12Z,15Z)/18:3(6Z,9Z,12Z)); TG(20:1(11Z)/18:3(9Z,12Z,15Z)/20:2n6); TG(20:1(11Z)/18:3(9Z,12Z,15Z)/20:3n6); TG(20:1(11Z)/18:3(9Z,12Z,15Z)/20:4(5Z,8Z,11Z,14Z)); TG(20:1(11Z)/18:3(9Z,12Z,15Z)/22:2(13Z,16Z)); TG(20:1(11Z)/18:3(9Z,12Z,15Z)/22:4(7Z,10Z,13Z,16Z)); TG(20:1(11Z)/18:3(9Z,12Z,15Z)/22:5(4Z,7Z,10Z,13Z,16Z)); TG(20:1(11Z)/18:3(9Z,12Z,15Z)/18:3(9Z,12Z,15Z)); TG(20:1(11Z)/18:3(9Z,12Z,15Z)/18:4(6Z,9Z,12Z,15Z)); TG(20:1(11Z)/18:3(9Z,12Z,15Z)/20:4(8Z,11Z,14Z,17Z)); TG(20:1(11Z)/18:3(9Z,12Z,15Z)/20:5(5Z,8Z,11Z,14Z,17Z)); TG(20:1(11Z)/18:3(9Z,12Z,15Z)/22:5(7Z,10Z,13Z,16Z,19Z)); TG(20:1(11Z)/18:3(9Z,12Z,15Z)/22:6(4Z,7Z,10Z,13Z,16Z,19Z)); TG(20:1(11Z)/18:3(9Z,12Z,15Z)/O-18:0); TG(20:1(11Z)/18:4(6Z,9Z,12Z,15Z)/20:1(11Z)); TG(20:1(11Z)/18:4(6Z,9Z,12Z,15Z)/20:3(5Z,8Z,11Z)); TG(20:1(11Z)/18:4(6Z,9Z,12Z,15Z)/22:1(13Z)); TG(20:1(11Z)/18:4(6Z,9Z,12Z,15Z)/24:1(15Z)); TG(20:1(11Z)/18:4(6Z,9Z,12Z,15Z)/18:2(9Z,12Z)); TG(20:1(11Z)/18:4(6Z,9Z,12Z,15Z)/18:3(6Z,9Z,12Z)); TG(20:1(11Z)/18:4(6Z,9Z,12Z,15Z)/20:2n6); TG(20:1(11Z)/18:4(6Z,9Z,12Z,15Z)/20:3n6); TG(20:1(11Z)/18:4(6Z,9Z,12Z,15Z)/20:4(5Z,8Z,11Z,14Z)); TG(20:1(11Z)/18:4(6Z,9Z,12Z,15Z)/22:2(13Z,16Z)); TG(20:1(11Z)/18:4(6Z,9Z,12Z,15Z)/22:4(7Z,10Z,13Z,16Z)); TG(20:1(11Z)/18:4(6Z,9Z,12Z,15Z)/22:5(4Z,7Z,10Z,13Z,16Z)); TG(20:1(11Z)/18:4(6Z,9Z,12Z,15Z)/18:3(9Z,12Z,15Z)); TG(20:1(11Z)/18:4(6Z,9Z,12Z,15Z)/18:4(6Z,9Z,12Z,15Z)); TG(20:1(11Z)/18:4(6Z,9Z,12Z,15Z)/20:4(8Z,11Z,14Z,17Z)); TG(20:1(11Z)/18:4(6Z,9Z,12Z,15Z)/20:5(5Z,8Z,11Z,14Z,17Z)); TG(20:1(11Z)/18:4(6Z,9Z,12Z,15Z)/22:5(7Z,10Z,13Z,16Z,19Z)); TG(20:1(11Z)/18:4(6Z,9Z,12Z,15Z)/22:6(4Z,7Z,10Z,13Z,16Z,19Z)); TG(20:1(11Z)/18:4(6Z,9Z,12Z,15Z)/O-18:0); TG(20:1(11Z)/20:4(8Z,11Z,14Z,17Z)/20:1(11Z)); TG(20:1(11Z)/20:4(8Z,11Z,14Z,17Z)/20:3(5Z,8Z,11Z)); TG(20:1(11Z)/20:4(8Z,11Z,14Z,17Z)/22:1(13Z)); TG(20:1(11Z)/20:4(8Z,11Z,14Z,17Z)/24:1(15Z)); TG(20:1(11Z)/20:4(8Z,11Z,14Z,17Z)/18:2(9Z,12Z)); TG(20:1(11Z)/20:4(8Z,11Z,14Z,17Z)/18:3(6Z,9Z,12Z)); TG(20:1(11Z)/20:4(8Z,11Z,14Z,17Z)/20:2n6); TG(20:1(11Z)/20:4(8Z,11Z,14Z,17Z)/20:3n6); TG(20:1(11Z)/20:4(8Z,11Z,14Z,17Z)/20:4(5Z,8Z,11Z,14Z)); TG(20:1(11Z)/20:4(8Z,11Z,14Z,17Z)/22:2(13Z,16Z)); TG(20:1(11Z)/20:4(8Z,11Z,14Z,17Z)/22:4(7Z,10Z,13Z,16Z)); TG(20:1(11Z)/20:4(8Z,11Z,14Z,17Z)/22:5(4Z,7Z,10Z,13Z,16Z)); TG(20:1(11Z)/20:4(8Z,11Z,14Z,17Z)/18:3(9Z,12Z,15Z)); TG(20:1(11Z)/20:4(8Z,11Z,14Z,17Z)/18:4(6Z,9Z,12Z,15Z)); TG(20:1(11Z)/20:4(8Z,11Z,14Z,17Z)/20:4(8Z,11Z,14Z,17Z)); TG(20:1(11Z)/20:4(8Z,11Z,14Z,17Z)/20:5(5Z,8Z,11Z,14Z,17Z)); TG(20:1(11Z)/20:4(8Z,11Z,14Z,17Z)/22:5(7Z,10Z,13Z,16Z,19Z)); TG(20:1(11Z)/20:4(8Z,11Z,14Z,17Z)/22:6(4Z,7Z,10Z,13Z,16Z,19Z)); TG(20:1(11Z)/20:4(8Z,11Z,14Z,17Z)/O-18:0); TG(20:1(11Z)/20:5(5Z,8Z,11Z,14Z,17Z)/20:1(11Z)); TG(20:1(11Z)/20:5(5Z,8Z,11Z,14Z,17Z)/20:3(5Z,8Z,11Z)); TG(20:1(11Z)/20:5(5Z,8Z,11Z,14Z,17Z)/22:1(13Z)); TG(20:1(11Z)/20:5(5Z,8Z,11Z,14Z,17Z)/24:1(15Z)); TG(20:1(11Z)/20:5(5Z,8Z,11Z,14Z,17Z)/18:2(9Z,12Z)); TG(20:1(11Z)/20:5(5Z,8Z,11Z,14Z,17Z)/18:3(6Z,9Z,12Z)); TG(20:1(11Z)/20:5(5Z,8Z,11Z,14Z,17Z)/20:2n6); TG(20:1(11Z)/20:5(5Z,8Z,11Z,14Z,17Z)/20:3n6); TG(20:1(11Z)/20:5(5Z,8Z,11Z,14Z,17Z)/20:4(5Z,8Z,11Z,14Z)); TG(20:1(11Z)/20:5(5Z,8Z,11Z,14Z,17Z)/22:2(13Z,16Z)); TG(20:1(11Z)/20:5(5Z,8Z,11Z,14Z,17Z)/22:4(7Z,10Z,13Z,16Z)); TG(20:1(11Z)/20:5(5Z,8Z,11Z,14Z,17Z)/22:5(4Z,7Z,10Z,13Z,16Z)); TG(20:1(11Z)/20:5(5Z,8Z,11Z,14Z,17Z)/18:3(9Z,12Z,15Z)); TG(20:1(11Z)/20:5(5Z,8Z,11Z,14Z,17Z)/18:4(6Z,9Z,12Z,15Z)); TG(20:1(11Z)/20:5(5Z,8Z,11Z,14Z,17Z)/20:4(8Z,11Z,14Z,17Z)); TG(20:1(11Z)/20:5(5Z,8Z,11Z,14Z,17Z)/20:5(5Z,8Z,11Z,14Z,17Z)); TG(20:1(11Z)/20:5(5Z,8Z,11Z,14Z,17Z)/22:5(7Z,10Z,13Z,16Z,19Z)); TG(20:1(11Z)/20:5(5Z,8Z,11Z,14Z,17Z)/22:6(4Z,7Z,10Z,13Z,16Z,19Z)); TG(20:1(11Z)/20:5(5Z,8Z,11Z,14Z,17Z)/O-18:0); TG(20:1(11Z)/22:5(7Z,10Z,13Z,16Z,19Z)/20:1(11Z)); TG(20:1(11Z)/22:5(7Z,10Z,13Z,16Z,19Z)/20:3(5Z,8Z,11Z)); TG(20:1(11Z)/22:5(7Z,10Z,13Z,16Z,19Z)/22:1(13Z)); TG(20:1(11Z)/22:5(7Z,10Z,13Z,16Z,19Z)/24:1(15Z)); TG(20:1(11Z)/22:5(7Z,10Z,13Z,16Z,19Z)/18:2(9Z,12Z)); TG(20:1(11Z)/22:5(7Z,10Z,13Z,16Z,19Z)/18:3(6Z,9Z,12Z)); TG(20:1(11Z)/22:5(7Z,10Z,13Z,16Z,19Z)/20:2n6); TG(20:1(11Z)/22:5(7Z,10Z,13Z,16Z,19Z)/20:3n6); TG(20:1(11Z)/22:5(7Z,10Z,13Z,16Z,19Z)/20:4(5Z,8Z,11Z,14Z)); TG(20:1(11Z)/22:5(7Z,10Z,13Z,16Z,19Z)/22:2(13Z,16Z)); TG(20:1(11Z)/22:5(7Z,10Z,13Z,16Z,19Z)/22:4(7Z,10Z,13Z,16Z)); TG(20:1(11Z)/22:5(7Z,10Z,13Z,16Z,19Z)/22:5(4Z,7Z,10Z,13Z,16Z)); TG(20:1(11Z)/22:5(7Z,10Z,13Z,16Z,19Z)/18:3(9Z,12Z,15Z)); TG(20:1(11Z)/22:5(7Z,10Z,13Z,16Z,19Z)/18:4(6Z,9Z,12Z,15Z)); TG(20:1(11Z)/22:5(7Z,10Z,13Z,16Z,19Z)/20:4(8Z,11Z,14Z,17Z)); TG(20:1(11Z)/22:5(7Z,10Z,13Z,16Z,19Z)/20:5(5Z,8Z,11Z,14Z,17Z)); TG(20:1(11Z)/22:5(7Z,10Z,13Z,16Z,19Z)/22:5(7Z,10Z,13Z,16Z,19Z)); TG(20:1(11Z)/22:5(7Z,10Z,13Z,16Z,19Z)/22:6(4Z,7Z,10Z,13Z,16Z,19Z)); TG(20:1(11Z)/22:5(7Z,10Z,13Z,16Z,19Z)/O-18:0); TG(20:1(11Z)/22:6(4Z,7Z,10Z,13Z,16Z,19Z)/20:1(11Z)); TG(20:1(11Z)/22:6(4Z,7Z,10Z,13Z,16Z,19Z)/20:3(5Z,8Z,11Z)); TG(20:1(11Z)/22:6(4Z,7Z,10Z,13Z,16Z,19Z)/22:1(13Z)); TG(20:1(11Z)/22:6(4Z,7Z,10Z,13Z,16Z,19Z)/24:1(15Z)); TG(20:1(11Z)/22:6(4Z,7Z,10Z,13Z,16Z,19Z)/18:2(9Z,12Z)); TG(20:1(11Z)/22:6(4Z,7Z,10Z,13Z,16Z,19Z)/18:3(6Z,9Z,12Z)); TG(20:1(11Z)/22:6(4Z,7Z,10Z,13Z,16Z,19Z)/20:2n6); TG(20:1(11Z)/22:6(4Z,7Z,10Z,13Z,16Z,19Z)/20:3n6); TG(20:1(11Z)/22:6(4Z,7Z,10Z,13Z,16Z,19Z)/20:4(5Z,8Z,11Z,14Z)); TG(20:1(11Z)/22:6(4Z,7Z,10Z,13Z,16Z,19Z)/22:2(13Z,16Z)); TG(20:1(11Z)/22:6(4Z,7Z,10Z,13Z,16Z,19Z)/22:4(7Z,10Z,13Z,16Z)); TG(20:1(11Z)/22:6(4Z,7Z,10Z,13Z,16Z,19Z)/22:5(4Z,7Z,10Z,13Z,16Z)); TG(20:1(11Z)/22:6(4Z,7Z,10Z,13Z,16Z,19Z)/18:3(9Z,12Z,15Z)); TG(20:1(11Z)/22:6(4Z,7Z,10Z,13Z,16Z,19Z)/18:4(6Z,9Z,12Z,15Z)); TG(20:1(11Z)/22:6(4Z,7Z,10Z,13Z,16Z,19Z)/20:4(8Z,11Z,14Z,17Z)); TG(20:1(11Z)/22:6(4Z,7Z,10Z,13Z,16Z,19Z)/20:5(5Z,8Z,11Z,14Z,17Z)); TG(20:1(11Z)/22:6(4Z,7Z,10Z,13Z,16Z,19Z)/22:5(7Z,10Z,13Z,16Z,19Z)); TG(20:1(11Z)/22:6(4Z,7Z,10Z,13Z,16Z,19Z)/22:6(4Z,7Z,10Z,13Z,16Z,19Z)); TG(20:1(11Z)/22:6(4Z,7Z,10Z,13Z,16Z,19Z)/O-18:0); TG(20:1(11Z)/O-18:0/20:1(11Z)); TG(20:1(11Z)/O-18:0/20:3(5Z,8Z,11Z)); TG(20:1(11Z)/O-18:0/22:1(13Z)); TG(20:1(11Z)/O-18:0/24:1(15Z)); TG(20:1(11Z)/O-18:0/18:2(9Z,12Z)); TG(20:1(11Z)/O-18:0/18:3(6Z,9Z,12Z)); TG(20:1(11Z)/O-18:0/20:2n6); TG(20:1(11Z)/O-18:0/20:3n6); TG(20:1(11Z)/O-18:0/20:4(5Z,8Z,11Z,14Z)); TG(20:1(11Z)/O-18:0/22:2(13Z,16Z)); TG(20:1(11Z)/O-18:0/22:4(7Z,10Z,13Z,16Z)); TG(20:1(11Z)/O-18:0/22:5(4Z,7Z,10Z,13Z,16Z)); TG(20:1(11Z)/O-18:0/18:3(9Z,12Z,15Z)); TG(20:1(11Z)/O-18:0/18:4(6Z,9Z,12Z,15Z)); TG(20:1(11Z)/O-18:0/20:4(8Z,11Z,14Z,17Z)); TG(20:1(11Z)/O-18:0/20:5(5Z,8Z,11Z,14Z,17Z)); TG(20:1(11Z)/O-18:0/22:5(7Z,10Z,13Z,16Z,19Z)); TG(20:1(11Z)/O-18:0/22:6(4Z,7Z,10Z,13Z,16Z,19Z)); TG(20:3(5Z,8Z,11Z)/14:0/20:3(5Z,8Z,11Z)); TG(20:3(5Z,8Z,11Z)/14:0/22:1(13Z)); TG(20:3(5Z,8Z,11Z)/14:0/24:1(15Z)); TG(20:3(5Z,8Z,11Z)/14:0/18:2(9Z,12Z)); TG(20:3(5Z,8Z,11Z)/14:0/18:3(6Z,9Z,12Z)); TG(20:3(5Z,8Z,11Z)/14:0/20:2n6); TG(20:3(5Z,8Z,11Z)/14:0/20:3n6); TG(20:3(5Z,8Z,11Z)/14:0/20:4(5Z,8Z,11Z,14Z)); TG(20:3(5Z,8Z,11Z)/14:0/22:2(13Z,16Z)); TG(20:3(5Z,8Z,11Z)/14:0/22:4(7Z,10Z,13Z,16Z)); TG(20:3(5Z,8Z,11Z)/14:0/22:5(4Z,7Z,10Z,13Z,16Z)); TG(20:3(5Z,8Z,11Z)/14:0/18:3(9Z,12Z,15Z)); TG(20:3(5Z,8Z,11Z)/14:0/18:4(6Z,9Z,12Z,15Z)); TG(20:3(5Z,8Z,11Z)/14:0/20:4(8Z,11Z,14Z,17Z)); TG(20:3(5Z,8Z,11Z)/14:0/20:5(5Z,8Z,11Z,14Z,17Z)); TG(20:3(5Z,8Z,11Z)/14:0/22:5(7Z,10Z,13Z,16Z,19Z)); TG(20:3(5Z,8Z,11Z)/14:0/22:6(4Z,7Z,10Z,13Z,16Z,19Z)); TG(20:3(5Z,8Z,11Z)/14:0/O-18:0); TG(20:3(5Z,8Z,11Z)/15:0/20:3(5Z,8Z,11Z)); TG(20:3(5Z,8Z,11Z)/15:0/22:1(13Z)); TG(20:3(5Z,8Z,11Z)/15:0/24:1(15Z)); TG(20:3(5Z,8Z,11Z)/15:0/18:2(9Z,12Z)); TG(20:3(5Z,8Z,11Z)/15:0/18:3(6Z,9Z,12Z)); TG(20:3(5Z,8Z,11Z)/15:0/20:2n6); TG(20:3(5Z,8Z,11Z)/15:0/20:3n6); TG(20:3(5Z,8Z,11Z)/15:0/20:4(5Z,8Z,11Z,14Z)); TG(20:3(5Z,8Z,11Z)/15:0/22:2(13Z,16Z)); TG(20:3(5Z,8Z,11Z)/15:0/22:4(7Z,10Z,13Z,16Z)); TG(20:3(5Z,8Z,11Z)/15:0/22:5(4Z,7Z,10Z,13Z,16Z)); TG(20:3(5Z,8Z,11Z)/15:0/18:3(9Z,12Z,15Z)); TG(20:3(5Z,8Z,11Z)/15:0/18:4(6Z,9Z,12Z,15Z)); TG(20:3(5Z,8Z,11Z)/15:0/20:4(8Z,11Z,14Z,17Z)); TG(20:3(5Z,8Z,11Z)/15:0/20:5(5Z,8Z,11Z,14Z,17Z)); TG(20:3(5Z,8Z,11Z)/15:0/22:5(7Z,10Z,13Z,16Z,19Z)); TG(20:3(5Z,8Z,11Z)/15:0/22:6(4Z,7Z,10Z,13Z,16Z,19Z)); TG(20:3(5Z,8Z,11Z)/15:0/O-18:0); TG(20:3(5Z,8Z,11Z)/16:0/20:3(5Z,8Z,11Z)); TG(20:3(5Z,8Z,11Z)/16:0/22:1(13Z)); TG(20:3(5Z,8Z,11Z)/16:0/24:1(15Z)); TG(20:3(5Z,8Z,11Z)/16:0/18:2(9Z,12Z)); TG(20:3(5Z,8Z,11Z)/16:0/18:3(6Z,9Z,12Z)); TG(20:3(5Z,8Z,11Z)/16:0/20:2n6); TG(20:3(5Z,8Z,11Z)/16:0/20:3n6); TG(20:3(5Z,8Z,11Z)/16:0/20:4(5Z,8Z,11Z,14Z)); TG(20:3(5Z,8Z,11Z)/16:0/22:2(13Z,16Z)); TG(20:3(5Z,8Z,11Z)/16:0/22:4(7Z,10Z,13Z,16Z)); TG(20:3(5Z,8Z,11Z)/16:0/22:5(4Z,7Z,10Z,13Z,16Z)); TG(20:3(5Z,8Z,11Z)/16:0/18:3(9Z,12Z,15Z)); TG(20:3(5Z,8Z,11Z)/16:0/18:4(6Z,9Z,12Z,15Z)); TG(20:3(5Z,8Z,11Z)/16:0/20:4(8Z,11Z,14Z,17Z)); TG(20:3(5Z,8Z,11Z)/16:0/20:5(5Z,8Z,11Z,14Z,17Z)); TG(20:3(5Z,8Z,11Z)/16:0/22:5(7Z,10Z,13Z,16Z,19Z)); TG(20:3(5Z,8Z,11Z)/16:0/22:6(4Z,7Z,10Z,13Z,16Z,19Z)); TG(20:3(5Z,8Z,11Z)/16:0/O-18:0); TG(20:3(5Z,8Z,11Z)/18:0/20:3(5Z,8Z,11Z)); TG(20:3(5Z,8Z,11Z)/18:0/22:1(13Z)); TG(20:3(5Z,8Z,11Z)/18:0/24:1(15Z)); TG(20:3(5Z,8Z,11Z)/18:0/18:2(9Z,12Z)); TG(20:3(5Z,8Z,11Z)/18:0/18:3(6Z,9Z,12Z)); TG(20:3(5Z,8Z,11Z)/18:0/20:2n6); TG(20:3(5Z,8Z,11Z)/18:0/20:3n6); TG(20:3(5Z,8Z,11Z)/18:0/20:4(5Z,8Z,11Z,14Z)); TG(20:3(5Z,8Z,11Z)/18:0/22:2(13Z,16Z)); TG(20:3(5Z,8Z,11Z)/18:0/22:4(7Z,10Z,13Z,16Z)); TG(20:3(5Z,8Z,11Z)/18:0/22:5(4Z,7Z,10Z,13Z,16Z)); TG(20:3(5Z,8Z,11Z)/18:0/18:3(9Z,12Z,15Z)); TG(20:3(5Z,8Z,11Z)/18:0/18:4(6Z,9Z,12Z,15Z)); TG(20:3(5Z,8Z,11Z)/18:0/20:4(8Z,11Z,14Z,17Z)); TG(20:3(5Z,8Z,11Z)/18:0/20:5(5Z,8Z,11Z,14Z,17Z)); TG(20:3(5Z,8Z,11Z)/18:0/22:5(7Z,10Z,13Z,16Z,19Z)); TG(20:3(5Z,8Z,11Z)/18:0/22:6(4Z,7Z,10Z,13Z,16Z,19Z)); TG(20:3(5Z,8Z,11Z)/18:0/O-18:0); TG(20:3(5Z,8Z,11Z)/20:0/20:3(5Z,8Z,11Z)); TG(20:3(5Z,8Z,11Z)/20:0/22:1(13Z)); TG(20:3(5Z,8Z,11Z)/20:0/24:1(15Z)); TG(20:3(5Z,8Z,11Z)/20:0/18:2(9Z,12Z)); TG(20:3(5Z,8Z,11Z)/20:0/18:3(6Z,9Z,12Z)); TG(20:3(5Z,8Z,11Z)/20:0/20:2n6); TG(20:3(5Z,8Z,11Z)/20:0/20:3n6); TG(20:3(5Z,8Z,11Z)/20:0/20:4(5Z,8Z,11Z,14Z)); TG(20:3(5Z,8Z,11Z)/20:0/22:2(13Z,16Z)); TG(20:3(5Z,8Z,11Z)/20:0/22:4(7Z,10Z,13Z,16Z)); TG(20:3(5Z,8Z,11Z)/20:0/22:5(4Z,7Z,10Z,13Z,16Z)); TG(20:3(5Z,8Z,11Z)/20:0/18:3(9Z,12Z,15Z)); TG(20:3(5Z,8Z,11Z)/20:0/18:4(6Z,9Z,12Z,15Z)); TG(20:3(5Z,8Z,11Z)/20:0/20:4(8Z,11Z,14Z,17Z)); TG(20:3(5Z,8Z,11Z)/20:0/20:5(5Z,8Z,11Z,14Z,17Z)); TG(20:3(5Z,8Z,11Z)/20:0/22:5(7Z,10Z,13Z,16Z,19Z)); TG(20:3(5Z,8Z,11Z)/20:0/22:6(4Z,7Z,10Z,13Z,16Z,19Z)); TG(20:3(5Z,8Z,11Z)/20:0/O-18:0); TG(20:3(5Z,8Z,11Z)/22:0/20:3(5Z,8Z,11Z)); TG(20:3(5Z,8Z,11Z)/22:0/22:1(13Z)); TG(20:3(5Z,8Z,11Z)/22:0/24:1(15Z)); TG(20:3(5Z,8Z,11Z)/22:0/18:2(9Z,12Z)); TG(20:3(5Z,8Z,11Z)/22:0/18:3(6Z,9Z,12Z)); TG(20:3(5Z,8Z,11Z)/22:0/20:2n6); TG(20:3(5Z,8Z,11Z)/22:0/20:3n6); TG(20:3(5Z,8Z,11Z)/22:0/20:4(5Z,8Z,11Z,14Z)); TG(20:3(5Z,8Z,11Z)/22:0/22:2(13Z,16Z)); TG(20:3(5Z,8Z,11Z)/22:0/22:4(7Z,10Z,13Z,16Z)); TG(20:3(5Z,8Z,11Z)/22:0/22:5(4Z,7Z,10Z,13Z,16Z)); TG(20:3(5Z,8Z,11Z)/22:0/18:3(9Z,12Z,15Z)); TG(20:3(5Z,8Z,11Z)/22:0/18:4(6Z,9Z,12Z,15Z)); TG(20:3(5Z,8Z,11Z)/22:0/20:4(8Z,11Z,14Z,17Z)); TG(20:3(5Z,8Z,11Z)/22:0/20:5(5Z,8Z,11Z,14Z,17Z)); TG(20:3(5Z,8Z,11Z)/22:0/22:5(7Z,10Z,13Z,16Z,19Z)); TG(20:3(5Z,8Z,11Z)/22:0/22:6(4Z,7Z,10Z,13Z,16Z,19Z)); TG(20:3(5Z,8Z,11Z)/22:0/O-18:0); TG(20:3(5Z,8Z,11Z)/24:0/20:3(5Z,8Z,11Z)); TG(20:3(5Z,8Z,11Z)/24:0/22:1(13Z)); TG(20:3(5Z,8Z,11Z)/24:0/24:1(15Z)); TG(20:3(5Z,8Z,11Z)/24:0/18:2(9Z,12Z)); TG(20:3(5Z,8Z,11Z)/24:0/18:3(6Z,9Z,12Z)); TG(20:3(5Z,8Z,11Z)/24:0/20:2n6); TG(20:3(5Z,8Z,11Z)/24:0/20:3n6); TG(20:3(5Z,8Z,11Z)/24:0/20:4(5Z,8Z,11Z,14Z)); TG(20:3(5Z,8Z,11Z)/24:0/22:2(13Z,16Z)); TG(20:3(5Z,8Z,11Z)/24:0/22:4(7Z,10Z,13Z,16Z)); TG(20:3(5Z,8Z,11Z)/24:0/22:5(4Z,7Z,10Z,13Z,16Z)); TG(20:3(5Z,8Z,11Z)/24:0/18:3(9Z,12Z,15Z)); TG(20:3(5Z,8Z,11Z)/24:0/18:4(6Z,9Z,12Z,15Z)); TG(20:3(5Z,8Z,11Z)/24:0/20:4(8Z,11Z,14Z,17Z)); TG(20:3(5Z,8Z,11Z)/24:0/20:5(5Z,8Z,11Z,14Z,17Z)); TG(20:3(5Z,8Z,11Z)/24:0/22:5(7Z,10Z,13Z,16Z,19Z)); TG(20:3(5Z,8Z,11Z)/24:0/22:6(4Z,7Z,10Z,13Z,16Z,19Z)); TG(20:3(5Z,8Z,11Z)/24:0/O-18:0); TG(20:3(5Z,8Z,11Z)/14:1(9Z)/20:3(5Z,8Z,11Z)); TG(20:3(5Z,8Z,11Z)/14:1(9Z)/22:1(13Z)); TG(20:3(5Z,8Z,11Z)/14:1(9Z)/24:1(15Z)); TG(20:3(5Z,8Z,11Z)/14:1(9Z)/18:2(9Z,12Z)); TG(20:3(5Z,8Z,11Z)/14:1(9Z)/18:3(6Z,9Z,12Z)); TG(20:3(5Z,8Z,11Z)/14:1(9Z)/20:2n6); TG(20:3(5Z,8Z,11Z)/14:1(9Z)/20:3n6); TG(20:3(5Z,8Z,11Z)/14:1(9Z)/20:4(5Z,8Z,11Z,14Z)); TG(20:3(5Z,8Z,11Z)/14:1(9Z)/22:2(13Z,16Z)); TG(20:3(5Z,8Z,11Z)/14:1(9Z)/22:4(7Z,10Z,13Z,16Z)); TG(20:3(5Z,8Z,11Z)/14:1(9Z)/22:5(4Z,7Z,10Z,13Z,16Z)); TG(20:3(5Z,8Z,11Z)/14:1(9Z)/18:3(9Z,12Z,15Z)); TG(20:3(5Z,8Z,11Z)/14:1(9Z)/18:4(6Z,9Z,12Z,15Z)); TG(20:3(5Z,8Z,11Z)/14:1(9Z)/20:4(8Z,11Z,14Z,17Z)); TG(20:3(5Z,8Z,11Z)/14:1(9Z)/20:5(5Z,8Z,11Z,14Z,17Z)); TG(20:3(5Z,8Z,11Z)/14:1(9Z)/22:5(7Z,10Z,13Z,16Z,19Z)); TG(20:3(5Z,8Z,11Z)/14:1(9Z)/22:6(4Z,7Z,10Z,13Z,16Z,19Z)); TG(20:3(5Z,8Z,11Z)/14:1(9Z)/O-18:0); TG(20:3(5Z,8Z,11Z)/16:1(9Z)/20:3(5Z,8Z,11Z)); TG(20:3(5Z,8Z,11Z)/16:1(9Z)/22:1(13Z)); TG(20:3(5Z,8Z,11Z)/16:1(9Z)/24:1(15Z)); TG(20:3(5Z,8Z,11Z)/16:1(9Z)/18:2(9Z,12Z)); TG(20:3(5Z,8Z,11Z)/16:1(9Z)/18:3(6Z,9Z,12Z)); TG(20:3(5Z,8Z,11Z)/16:1(9Z)/20:2n6); TG(20:3(5Z,8Z,11Z)/16:1(9Z)/20:3n6); TG(20:3(5Z,8Z,11Z)/16:1(9Z)/20:4(5Z,8Z,11Z,14Z)); TG(20:3(5Z,8Z,11Z)/16:1(9Z)/22:2(13Z,16Z)); TG(20:3(5Z,8Z,11Z)/16:1(9Z)/22:4(7Z,10Z,13Z,16Z)); TG(20:3(5Z,8Z,11Z)/16:1(9Z)/22:5(4Z,7Z,10Z,13Z,16Z)); TG(20:3(5Z,8Z,11Z)/16:1(9Z)/18:3(9Z,12Z,15Z)); TG(20:3(5Z,8Z,11Z)/16:1(9Z)/18:4(6Z,9Z,12Z,15Z)); TG(20:3(5Z,8Z,11Z)/16:1(9Z)/20:4(8Z,11Z,14Z,17Z)); TG(20:3(5Z,8Z,11Z)/16:1(9Z)/20:5(5Z,8Z,11Z,14Z,17Z)); TG(20:3(5Z,8Z,11Z)/16:1(9Z)/22:5(7Z,10Z,13Z,16Z,19Z)); TG(20:3(5Z,8Z,11Z)/16:1(9Z)/22:6(4Z,7Z,10Z,13Z,16Z,19Z)); TG(20:3(5Z,8Z,11Z)/16:1(9Z)/O-18:0); TG(20:3(5Z,8Z,11Z)/18:1(11Z)/20:3(5Z,8Z,11Z)); TG(20:3(5Z,8Z,11Z)/18:1(11Z)/22:1(13Z)); TG(20:3(5Z,8Z,11Z)/18:1(11Z)/24:1(15Z)); TG(20:3(5Z,8Z,11Z)/18:1(11Z)/18:2(9Z,12Z)); TG(20:3(5Z,8Z,11Z)/18:1(11Z)/18:3(6Z,9Z,12Z)); TG(20:3(5Z,8Z,11Z)/18:1(11Z)/20:2n6); TG(20:3(5Z,8Z,11Z)/18:1(11Z)/20:3n6); TG(20:3(5Z,8Z,11Z)/18:1(11Z)/20:4(5Z,8Z,11Z,14Z)); TG(20:3(5Z,8Z,11Z)/18:1(11Z)/22:2(13Z,16Z)); TG(20:3(5Z,8Z,11Z)/18:1(11Z)/22:4(7Z,10Z,13Z,16Z)); TG(20:3(5Z,8Z,11Z)/18:1(11Z)/22:5(4Z,7Z,10Z,13Z,16Z)); TG(20:3(5Z,8Z,11Z)/18:1(11Z)/18:3(9Z,12Z,15Z)); TG(20:3(5Z,8Z,11Z)/18:1(11Z)/18:4(6Z,9Z,12Z,15Z)); TG(20:3(5Z,8Z,11Z)/18:1(11Z)/20:4(8Z,11Z,14Z,17Z))